Biotin metabolism - Listeria monocytogenes 10403S (serotype 1/2a)
KEGG pathway lmt00780
Organism: Listeria monocytogenes 10403S (serotype 1/2a) (Prokaryotes > Bacteria > Bacilli > Listeria)
Genes are placed on KEGG's reference pathway by orthology. The organism may not use every step.
Class: Metabolism > Metabolism of cofactors and vitamins

## Pimeloyl-ACP biosynthesis, BioC-BioH pathway, malonyl-ACP => pimeloyl-ACP (module M00572, partly present)
1) Malonyl-[acyl-carrier protein] => Malonyl-[acp] methyl ester. Reaction R09543. No gene is listed for this step.
2) Malonyl-[acp] methyl ester => 3-Ketoglutaryl-[acp] methyl ester. Malonyl-[acp] methyl ester + Malonyl-[acyl-carrier protein] <=> 3-Ketoglutaryl-[acp] methyl ester + CO2 + Acyl-carrier protein (R10115, EC 2.3.1.179). Catalysed by 3-oxoacyl-[acyl-carrier-protein] synthase II: LMRG_01631.
3) 3-Ketoglutaryl-[acp] methyl ester => 3-Hydroxyglutaryl-[acp] methyl ester. 3-Ketoglutaryl-[acp] methyl ester + NADPH + H+ <=> 3-Hydroxyglutaryl-[acp] methyl ester + NADP+ (R10116, EC 1.1.1.100). Catalysed by 3-oxoacyl-[acyl-carrier protein] reductase: LMRG_01883, LMRG_00954, LMRG_00846.
4) 3-Hydroxyglutaryl-[acp] methyl ester => Enoylglutaryl-[acp] methyl ester. 3-Hydroxyglutaryl-[acp] methyl ester <=> Enoylglutaryl-[acp] methyl ester + H2O (R10117, EC 4.2.1.59). Catalysed by 3-hydroxyacyl-[acyl-carrier-protein] dehydratase: LMRG_01724.
5) Enoylglutaryl-[acp] methyl ester => Glutaryl-[acp] methyl ester. Enoylglutaryl-[acp] methyl ester + NADPH + H+ <=> Glutaryl-[acp] methyl ester + NADP+ (R10118, EC 1.3.1.10). Catalysed by enoyl-[acyl-carrier protein] reductase I: LMRG_02069.
6) Glutaryl-[acp] methyl ester => 3-Ketopimeloyl-[acp] methyl ester. Glutaryl-[acp] methyl ester + Malonyl-[acyl-carrier protein] <=> 3-Ketopimeloyl-[acp] methyl ester + CO2 + Acyl-carrier protein (R10119, EC 2.3.1.179). Catalysed by 3-oxoacyl-[acyl-carrier-protein] synthase II: LMRG_01631.
7) 3-Ketopimeloyl-[acp] methyl ester => 3-Hydroxypimeloyl-[acp] methyl ester. 3-Ketopimeloyl-[acp] methyl ester + NADPH + H+ <=> 3-Hydroxypimeloyl-[acp] methyl ester + NADP+ (R10120, EC 1.1.1.100). Catalysed by 3-oxoacyl-[acyl-carrier protein] reductase: LMRG_01883, LMRG_00954, LMRG_00846.
8) 3-Hydroxypimeloyl-[acp] methyl ester => Enoylpimeloyl-[acp] methyl ester. 3-Hydroxypimeloyl-[acp] methyl ester <=> Enoylpimeloyl-[acp] methyl ester + H2O (R10121, EC 4.2.1.59). Catalysed by 3-hydroxyacyl-[acyl-carrier-protein] dehydratase: LMRG_01724.
9) Enoylpimeloyl-[acp] methyl ester => Pimeloyl-[acyl-carrier protein] methyl ester. Enoylpimeloyl-[acp] methyl ester + NADPH + H+ <=> Pimeloyl-[acyl-carrier protein] methyl ester + NADP+ (R10122, EC 1.3.1.10). Catalysed by enoyl-[acyl-carrier protein] reductase I: LMRG_02069.
10) Pimeloyl-[acyl-carrier protein] methyl ester => Pimeloyl-[acyl-carrier protein]. Reaction R09725. No gene is listed for this step.

## Further reactions
Biotin => Biotinyl-5'-AMP. ATP + Biotin <=> Diphosphate + Biotinyl-5'-AMP (R01074, EC 6.3.4.15). Catalysed by BirA family transcriptional regulator, biotin operon repressor / biotin---[acetyl-CoA-carboxylase] ligase: LMRG_01051.
Biotinyl-5'-AMP => Holo-[carboxylase]. Biotinyl-5'-AMP + Apo-[carboxylase] <=> AMP + Holo-[carboxylase] (R05145, EC 6.3.4.15). Catalysed by BirA family transcriptional regulator, biotin operon repressor / biotin---[acetyl-CoA-carboxylase] ligase: LMRG_01051.
